filtered-Reactions.tbl (DriesClose/Validation-PaRMMoSaHN): ubiquinol-7 biosynthesis (prokaryotic)
Organism: an organism or community that the file does not name
4 reactions and 1 gene.

1. rxn03391 (rxn03391_c0), EC 2.1.1.201
   S-Adenosyl-L-methionine + 2-Hexaprenyl-6-methoxy-1,4-benzoquinone => H+ + S-Adenosyl-homocysteine + 2-Hexaprenyl-3-methyl-6-methoxy-1,4-benzoquinone  (cytosol)
   Genes: KDHFCO_03975
   KEGG R04983; MetaNetX MNXR109269

2. rxn03397_c0, EC 2.1.1.201
   S-Adenosyl-L-methionine + 2-Octaprenyl-6-methoxy-1,4-benzoquinone => H+ + S-Adenosyl-homocysteine + 2-Octaprenyl-3-methyl-6-methoxy-1,4-benzoquinone  (cytosol)
   Genes: KDHFCO_03975
   KEGG R04990; MetaNetX MNXR105158

3. 2-Octaprenyl-6-methoxy-benzoquinol methylase (rxn09039_c0), EC 2.1.1.201
   S-Adenosyl-L-methionine + 2-Octaprenyl-6-methoxy-1,4-benzoquinol => H+ + S-Adenosyl-homocysteine + 2-Octaprenyl3-methyl-6-methoxy- 1,4-benzoquinol  (cytosol)
   Genes: KDHFCO_03975

4. R08774 (rxn15783_c0), EC 2.1.1.201
   S-Adenosyl-L-methionine + 2-Polyprenyl-6-methoxy-1,4-benzoquinone => H+ + S-Adenosyl-homocysteine + 2-Polyprenyl-3-methyl-6-methoxy-1,4-benzoquinone  (cytosol)
   Genes: KDHFCO_03975